LPL_RA6 (Devlin-Moyer/macaw): Cysteine and methionine metabolism
Organism: Lactiplantibacillus plantarum WCFS1
27 reactions and 31 genes.

reaction | equation | compartment | EC | gene rule | PMID
ATP:L-methionine S-adenosyltransferase | Orthophosphate + Diphosphate + S-Adenosyl-L-methionine <=> H2O + ATP + L-Methionine | system | 2.5.1.6 | lp_1301 | -
S-Adenosyl-L-methionine:L-homocysteine S-methyltransferase | S-Adenosyl-L-methionine + L-Homocysteine <=> S-Adenosyl-L-homocysteine + L-Methionine | system | 2.1.1.10 | lp_1374 or lp_1298 | -
S-Adenosyl-L-homocysteine homocysteinylribohydrolase | H2O + S-Adenosyl-L-homocysteine <=> Adenine + S-Ribosyl-L-homocysteine | system | 3.2.2.9 | lp_2181 | -
methylthioadenosine methylthioribohydrolase | H2O + 5'-Methylthioadenosine <=> Adenine + 5-Methylthio-D-ribose | system | 3.2.2.9, 3.2.2.16 | lp_2181 | -
S-(5-deoxy-D-ribos-5-yl)-L-homocysteine homocysteine-lyase [(4S)-4,5-dihydroxypentan-2,3-dione-forming] | S-Ribosyl-L-homocysteine <=> L-Homocysteine + (S)-4,5-Dihydroxypentane-2,3-dione | system | 4.4.1.21 | lp_0774 | -
5-Methyltetrahydrofolate:L-homocysteine S-methyltransferase | L-Homocysteine + 5-Methyltetrahydrofolate <=> L-Methionine + Tetrahydrofolate | system | 2.1.1.13 | lp_1374 | -
L-methionine methanethiol-lyase (deaminating;2-oxobutanoate-forming) | H2O + L-Methionine => Ammonia + 2-Oxobutanoate + Methanethiol | system | 4.4.1.11 | lp_0255 or lp_2634 | -
2-aminobutanoate:2-oxoglutarate aminotransferase | 2-Oxoglutarate + (S)-2-Aminobutanoate <=> L-Glutamate + 2-Oxobutanoate | system | 2.6.1.42 | lp_2390 | -
L-cysteate:2-oxoglutarate aminotransferase | 2-Oxoglutarate + L-Cysteate <=> L-Glutamate + 3-Sulfopyruvate | system | 2.6.1.1 | lp_1739 or lp_1410 | -
3-sulfino-L-alanine:2-oxoglutarate aminotransferase | 2-Oxoglutarate + 3-Sulfino-L-alanine <=> L-Glutamate + 3-Sulfinylpyruvate | system | 2.6.1.1 | lp_1739 or lp_1410 | -
2-keto-4-methylthiobutyrate transamination | L-Glutamate + 4-Methylthio-2-oxobutanoic acid <=> 2-Oxoglutarate + L-Methionine | system | 2.6.1.5, 2.6.1.57 | lp_0339 | -
L-cysteine:2-oxoglutarate aminotransferase | 2-Oxoglutarate + L-Cysteine <=> Glutamate + Mercaptopyruvate | system | 2.6.1.1 | lp_1739 or lp_1410 | -
3-Mercaptolactate:NAD+ oxidoreductase | NADH + H+ + Mercaptopyruvate => NAD+ + 3-Mercaptolactate | system | 1.1.1.27 | lp_0537 or lp_1101 or lp_0350 or lp_2349 or lp_1245 | -
5-Methyltetrahydropteroyltri-L-glutamate:L-homocysteine S-methyltransferase | L-Homocysteine + 5-Methyltetrahydropteroyltri-L-glutamate <=> L-Methionine + Tetrahydropteroyltri-L-glutamate | system | 2.1.1.14 | lp_1375 or lp_3283 | -
L-glutamate:2-aminobutanoate gamma-ligase (ADP-forming) | ATP + L-Glutamate + (S)-2-Aminobutanoate <=> ADP + Orthophosphate + gamma-L-Glutamyl-L-2-aminobutyrate | system | 6.3.2.2 | lp_2324 or lp_2336 | -
(R)-2-hydroxyacid:NAD+ oxidoreductase | NAD+ + (S)-3-Sulfolactate <=> NADH + H+ + 3-Sulfopyruvate | system | 1.1.1.310 | lp_2790 | -
(2R)-3-sulfolactate:NAD+ oxidoreductase | NAD+ + (2R)-3-Sulfolactate <=> NADH + H+ + 3-Sulfopyruvate | system | 1.1.1.37, 1.1.1.337 | lp_0537 or lp_1101 or lp_0350 or lp_2349 or lp_1245 or lp_3150 or lp_1082 | -
L-cystathionine L-homocysteine-lyase (deaminating; pyruvate-forming) | H2O + L-Cystathionine <=> Ammonia + Pyruvate + L-Homocysteine | system | 4.4.1.8 | lp_3517 or lp_2888 or lp_2751 or lp_0255 or lp_2634 | -
L-cysteine hydrogen-sulfide-lyase (deaminating; pyruvate-forming) | H2O + L-Cysteine <=> Ammonia + Pyruvate + Hydrogen sulfide | system | 4.4.1.1, 4.4.1.8, 4.4.1.28 | lp_3517 or lp_2888 or lp_2751 or lp_0255 or lp_2634 | -
O3-acetyl-L-serine:hydrogen-sulfide 2-amino-2-carboxyethyltransferase; | Hydrogen sulfide + O-Acetyl-L-serine <=> Acetate + L-Cysteine | system | 2.5.1.47, 2.5.1.65 | lp_0256 | -
O-acetyl-L-homoserine:hydrogen sulfide S-(3-amino-3-carboxypropyl)transferase; | Hydrogen sulfide + O-Acetyl-L-homoserine <=> Acetate + L-Homocysteine | system | 2.5.1.49 | lp_2634 or lp_2536 | -
O3-acetyl-L-serine:L-homocysteine S-(2-amino-2-carboxyethyl)transferase | L-Homocysteine + O-Acetyl-L-serine <=> Acetate + L-Cystathionine | system | 2.5.1.134 | lp_0256 | -
O4-succinyl-L-homoserine:hydrogen sulfide S-(3-amino-3-carboxypropyl)transferase; | Hydrogen sulfide + O-Succinyl-L-homoserine <=> Succinate + L-Homocysteine | system | 2.5.1.48, 2.5.1.- | lp_2634 | -
acetyl-CoA:L-serine O-acetyltransferase | Acetyl-CoA + L-Serine <=> CoA + O-Acetyl-L-serine | system | 2.3.1.30 | lp_0254 | -
Succinyl-CoA:L-homoserine O-succinyltransferase | Succinyl-CoA + L-Homoserine <=> CoA + O-Succinyl-L-homoserine | system | 2.3.1.46 | lp_2537 | -
L-methionine:oxidized-thioredoxin S-oxidoreductase | Thioredoxin + L-Methionine S-oxide => H2O + L-Methionine + Thioredoxin disulfide | system | 1.8.4.13, 1.8.4.14 | lp_2330 | -
L-Cystine L-Cysteine-lyase (deaminating) | H2O + L-Cystine => Ammonia + Pyruvate + Thiocysteine | system | 4.4.1.1, 4.4.1.8 | lp_3517 or lp_2888 or lp_2751 or lp_0255 or lp_2634 | -